Path2Models BMID000000141941: Reactions with no subsystem
Organism: Vibrio anguillarum (strain ATCC 68554 / 775)
19 reactions and 43 genes.

1. succinate:acceptor oxidoreductase (MNXR56677_i), EC 1.3.99.1
   AH2 + fumarate(2-) <-> succinate(2-) + an oxidized electron acceptor  (intracellular)
   Genes: VAA_02606 or VAA_02607 or VAA_02608 or VAA_02609 or VAA_03412 or VAA_03413 or VAA_03414 or VAA_03415
   KEGG R00412

2. R02508 (MNXR15065_i), EC 2.5.1.48
   H(+) + succinate(2-) + cystathionine <-> L-cysteine zwitterion + O-succinyl-L-homoserinate(1-)  (intracellular)
   Genes: VAA_02582
   KEGG R02508

3. O3-acetyl-L-serine:thiosulfate 2-amino-2-carboxyethyltransferase (reducing, L-cysteine-forming) (MNXR15807_i), EC 2.5.1.47, 2.5.1.49, 4.2.99.8
   H(+) + thioredoxin + trioxidosulfanidosulfate(1-) + O-acetyl-L-serine zwitterion <-> thioredoxin disulfide + acetate + L-cysteine zwitterion + HSO(3)(-)  (intracellular)
   Genes: VAA_00698 or VAA_01082 or VAA_03307
   KEGG R04859

4. citrate oxaloacetate-lyase (forming acetate from the pro-S carboxymethyl group of citrate) (MNXR1171_i), EC 4.1.3.6
   citrate <-> acetate + oxaloacetate  (intracellular)
   Genes: VAA_02025 or VAA_02026 or VAA_02027 or VAA_03416
   KEGG R00362

5. R07462 (MNXR17316_i), EC 2.7.7.73
   C15814 <-> C15815  (intracellular)
   Genes: VAA_00206
   KEGG R07462

6. R07465 (MNXR17319_i)
   2-iminoacetate + C15815 + L-tyrosine zwitterion <-> 4-methyl-5-(2-phosphonatooxyethyl)thiazole(2-)  (intracellular)
   Genes: VAA_00208
   KEGG R07465

7. R07464 (MNXR17318_i)
   4-methyl-5-(2-phosphonatooxyethyl)thiazole(2-) <-> C15815 + 1-deoxy-D-xylulose 5-phosphate(2-) + L-tyrosine zwitterion  (intracellular)
   Genes: VAA_00208 or VAA_00209
   KEGG R07464

8. Cystathionine L-homocysteine-lyase (deaminating) (MNXR14767_i), EC 4.4.1.8
   H2O + cystathionine <-> homocysteine zwitterion + NH4(+) + pyruvate  (intracellular)
   Genes: VAA_02128
   KEGG R01285

9. 2-Acetolactate pyruvate-lyase (carboxylating) (MNXR56370_i), EC 2.2.1.6
   pyruvate + 2-Hydroxyethyl-ThPP <-> H(+) + 2-acetyllactate + Thiamine diphosphate  (intracellular)
   Genes: VAA_00869 or VAA_00870 or VAA_01316 or VAA_02491 or VAA_03795 or VAA_03796
   KEGG R03050, R04672

10. pyruvate:NAD+ 2-oxidoreductase (CoA-acetylating) (MNXR4132_i), EC 1.2.1.-, 1.2.1.51, 1.2.4.1, 1.8.1.4, 2.3.1.12
   CoA + pyruvate + NAD(+) <-> NADH(2-) + CO(2) + acetyl-CoA(4-)  (intracellular)
   Genes: VAA_00740 or VAA_00741 or VAA_00742 or VAA_02624 or VAA_03184
   KEGG R00209

11. Acetyl-CoA:carbon-dioxide ligase (ADP-forming) (MNXR48676_i), EC 6.4.1.2
   acetyl-CoA(4-) + Carboxybiotin-carboxyl-carrier protein <-> malonyl-CoA(5-) + Holo-[carboxylase]  (intracellular)
   Genes: VAA_02096 or VAA_02544 or VAA_02545 or VAA_03561
   KEGG R04386

12. biotin-carboxyl-carrier-protein:carbon-dioxide ligase (ADP-forming) (MNXR48675_i), EC 6.3.4.14
   ATP + bicarbonate + Holo-[carboxylase] <-> Carboxybiotin-carboxyl-carrier protein + ADP + phosphate  (intracellular)
   Genes: VAA_02544 or VAA_02096 or VAA_02545 or VAA_03561
   KEGG R04385

13. 2-Oxoglutarate dehydrogenase complex (MNXR595_i), EC 1.2.1.52, 1.2.4.2, 1.8.1.4, 2.3.1.61
   CoA + 2-oxoglutarate + NAD(+) <-> NADH(2-) + CO(2) + succinyl-CoA(5-)  (intracellular)
   Genes: VAA_00742 or VAA_02624 or VAA_03409 or VAA_03410
   KEGG R08549

14. 2-oxoglutarate:[dihydrolipoyllysine-residue succinyltransferase]-lipoyllysine 2-oxidoreductase (decarboxylating, acceptor-succinylating) (MNXR48458_i), EC 1.2.4.2
   2 H(+) + 2-oxoglutarate + Enzyme N6-(lipoyl)lysine <-> CO(2) + [Dihydrolipoyllysine-residue succinyltransferase] S-succinyldihydrolipoyllysine  (intracellular)
   Genes: VAA_00742 or VAA_02624 or VAA_03409 or VAA_03410
   KEGG R01700

15. RXN-13158.c (MNXR5662_i), EC 1.1.1.85
   NAD(+) + (2R,3S)-3-isopropylmalate(2-) <-> NADH(2-) + CO(2) + 4-methyl-2-oxopentanoate  (intracellular)
   Genes: VAA_03802
   KEGG R10052

16. L-Histidinol:NAD+ oxidoreductase (MNXR2968_i), EC 1.1.1.23
   3 H(+) + 2 NADH(2-) + L-histidine zwitterion <-> L-histidinol(1+) + H2O + 2 NAD(+)  (intracellular)
   Genes: VAA_02199
   KEGG R01158

17. citrate hydroxymutase (MNXR30608_i), EC 4.2.1.3
   isocitrate(3-) <-> citrate  (intracellular)
   Genes: VAA_00761 or VAA_02060
   KEGG R01324

18. 3-isopropylmalate dehydratase (MNXR6217_i), EC 4.2.1.33
   (2S)-2-isopropylmalate(2-) <-> (2R,3S)-3-isopropylmalate(2-)  (intracellular)
   Genes: VAA_03803 or VAA_03804
   KEGG R10170

19. BIOMASS_REACTION
   glycine + L-tyrosine zwitterion + L-aspartate(1-) + L-lysinium(1+) + L-threonine zwitterion + L-isoleucine zwitterion + L-leucine zwitterion + L-valine zwitterion + L-argininium(1+) + L-asparagine zwitterion + glutamate(1-) + L-glutamine zwitterion + L-proline + L-histidine zwitterion + L-alanine zwitterion + L-serine + L-cysteine zwitterion + L-methionine zwitterion + L-phenylalanine + L-tryptophan zwitterion + AMP + GMP(3-) + CMP + UMP(2-) + dAMP + dGMP(2-) + dCMP(2-) + dTMP + glycogen + ATP -> ADP + phosphate + biomass  (biomass)